EMBL GEMs Helicobacter cinaedi CCUG 18818 ATCC BAA 847, a genome-scale metabolic model of Helicobacter cinaedi CCUG 18818 ATCC BAA 847: subsystems with one or two reactions
The model file names no subsystems; reactions are grouped by the subsystem or pathway that their identifiers have in BiGG, VMH, KEGG or MetaCyc, so a group may be only a fragment of its pathway.

- H2O + NAD+ + 2-Hydroxy-5-carboxymethylmuconate-Semialdehyde -> 2 H+ + NADH + 5-Carboxymethyl-2-hydroxymuconate in the cytosol. 4 carboxy 2 hydroxymuconate 6 semialdehyde dehydrogenase (EC 1.2.1.60), no gene assigned.
- 2-Hydroxyhepta-2-4-dienedioate <-> 2-Oxohept-3-ene-1,7-dioate in the cytosol. 2-hydroxyhepta-2,4-diene-1,7-dioate isomerase, encoded by WP_015453902.1.
Subsystem: Tyrosine metabolism

- N-Acetyl-D-glucosamine 6-phosphate <-> N-Acetyl-D-glucosamine 1-phosphate in the cytosol. Phosphoacetylglucosamine mutase (EC 5.4.2.3), no gene assigned.
Subsystem: Aminosugars metabolism

- Crotonoyl-CoA + H+ + NADH -> Butanoyl-CoA + NAD+ in the cytosol. Acyl-CoA dehydrogenase (butanoyl-CoA) (EC 1.3.99.2), encoded by WP_002957012.1.
- H+ + Trans-Hex-2-enoyl-CoA + NADH -> Hexanoyl-CoA (n-C6:0CoA) + NAD+ in the cytosol. Acyl-CoA dehydrogenase (hexanoyl-CoA) (EC 1.3.1.44), encoded by WP_002957012.1.
Subsystem: Fatty Acid Degradation

- ATP + CoA + Propionate (n-C3:0) -> AMP + Propanoyl-CoA + Diphosphate in the cytosol. Acetyl-CoA synthase (propionate) (EC 6.2.1.17), encoded by WP_002955458.1.
Subsystem: Propanoate metabolism

- Acetyl phosphate + H2O -> Acetate + H+ + Phosphate in the cytosol. Acylphosphatase (2) (EC 3.6.1.7), encoded by WP_014666936.1.
Subsystem: Pyruvate Met

- DAMP + DATP <-> 2 DADP in the cytosol. Adenylate kinase (d form), no gene assigned.
- CTP + DCMP <-> CDP + DCDP in the cytosol. Adenylate kinase, no gene assigned.
Subsystem: Nucleotides

- 5-amino-1-(5-phospho-D-ribosyl)imidazole + 2 H+ -> 4-Amino-5-hydroxymethyl-2-methylpyrimidine + Glycolaldehyde + Phosphate in the cytosol. 4 amino 5 hydroxymethyl 2 methylpyrimidine synthetase, encoded by WP_002955472.1.
Subsystem: Thiamine metabolism

- 5-amino-1-(5-phospho-D-ribosyl)imidazole + CO2 <-> 5-amino-1-(5-phospho-D-ribosyl)imidazole-4-carboxylate + H+ in the cytosol. Phosphoribosylaminoimidazole carboxylase (EC 4.1.1.21), encoded by WP_002957096.1.
Subsystem: IMP Biosynthesis

- H+ + NADH + Propanal <-> NAD+ + 1-Propanol in the cytosol. Alcohol dehydrogenase Propanal (EC 1.1.1.202), encoded by WP_015453443.1.
Subsystem: 1 2 Propanediol Catabolism

- Dihydroxyacetone phosphate -> Methylglyoxal + Phosphate in the cytosol. Methylglyoxal synthase (EC 4.2.3.3), spontaneous (no gene).
- H+ + Methylglyoxal + NADPH -> Acetol + NADP+ in the cytosol. Aldose reductase (methylglyoxal) (EC 1.1.1.-), encoded by WP_002955890.1.
Subsystem: Methylglyoxal Metabolism

- 2-Demethylmenaquinone 8 + S-Adenosyl-L-methionine + H+ -> S-Adenosyl-L-homocysteine + Menaquinol 8 in the cytosol. S-adenosylmethione:2-demthylmenaquinone methyltransferase (menaquinone 8), no gene assigned.
Subsystem: Ubiquinone Biosynthesis

- Chorismate + Ammonium -> Anthranilate + H+ + H2O + Pyruvate in the cytosol. Anthranilate synthase 2 (EC 4.1.3.27), encoded by WP_002956234.1 and WP_002956273.1.
Subsystem: Phenylalanine, tyrosine and tryptophan biosynthesis

- ATP [cytosol] + H2O [cytosol] + L-Arginine [extracellular space] -> ADP [cytosol] + L-Arginine [cytosol] + H+ [cytosol] + Phosphate [cytosol]. L-arginine transport via ABC system (EC 3.6.3.21), encoded by WP_002956489.1 and WP_002956581.1 and WP_015453415.1.
Subsystem: ATP-driven transport

- Betaine aldehyde + H2O + NAD+ -> Glycine betaine + 2 H+ + NADH in the cytosol. Betaine-aldehyde dehydrogenase (EC 1.2.1.8), no gene assigned.
Subsystem: Glycine, serine and threonine metabolism

- H2O + CDP-Diacylglycerol Hp specific -> CMP + 2 H+ + Phosphatidic acid Hp specific in the cytosol. CDAPPA HP (EC 3.6.1.26), no gene assigned.
- CTP + H+ + Phosphatidic acid Hp specific <-> Diphosphate + CDP-Diacylglycerol Hp specific in the cytosol. DASYN HP (EC 2.7.7.41), encoded by WP_015453769.1.
Subsystem: Glycerolipid Synthesis

- Choline + NAD+ -> Betaine aldehyde + H+ + NADH in the cytosol. Choline dehydrogenase (EC 1.1.1.1), encoded by WP_015453443.1.
Subsystem: Other Amino Acid Metabolism

- 4 H+ [cytosol] + 0.5 O2 [cytosol] + Menaquinol 7 [cytosol] -> H2O [cytosol] + 4 H+ [extracellular space] + Menaquinone 7 [cytosol]. Menauinol oxidase  72 protons, no gene assigned.
- H+ + NADH + Menaquinone 7 -> NAD+ + Menaquinol 7 in the cytosol. NADH dehydrogenase  Menaquinone 7  no proton, encoded by WP_015453880.1.
Subsystem: Membrane bioenergetics

- DCMP + H+ + H2O <-> DUMP + Ammonium in the cytosol. DCMP deaminase (EC 3.5.4.12), no gene assigned.
- CTP + H+ + H2O -> Ammonium + UTP in the cytosol. DCTP deaminase (EC 3.5.4.13), encoded by WP_002955433.1.
Subsystem: Pyrimidine metabolism

- ATP + Deoxyguanosine -> ADP + DGMP + H+ in the cytosol. Deoxyguanosine kinase (EC 2.7.1.113, 2.7.1.145, 2.7.1.74), no gene assigned.
Subsystem: Purine metabolism

- (S)-Dihydroorotate + Menaquinone 6 <-> Orotate + Menaquinol 6 in the cytosol. DHORD3 (EC 1.3.3.1), encoded by WP_002956879.1.
Subsystem: UTP/CTP de novo Synthesis

- ATP + CoA + Hexadecanoate (n-C16:0) -> AMP + Palmitoyl-CoA (n-C16:0CoA) + Diphosphate in the cytosol. Fatty acid  CoA ligase  hexadecanoate (EC 6.2.1.3), no gene assigned.
Subsystem: Fatty acid activation

- D-Fructose 1-phosphate <-> Dihydroxyacetone phosphate + D-Glyceraldehyde in the cytosol. D Fructose 1 phosphate D glyceraldehyde 3 phosphate lyase (EC 4.1.2.13), encoded by WP_015453356.1.
- GTP + H+ + D-Mannose 1-phosphate -> GDP-D-mannose + Diphosphate in the cytosol. Mannose 1 phosphate guanylyltransferase (EC 2.7.7.13), encoded by WP_002956409.1 or WP_002956558.1.
Subsystem: Fructose and mannose metabolism

- Formate + NAD+ -> CO2 + NADH in the cytosol. Formate dehydrogenase (EC 1.2.1.2), encoded by WP_014666498.1 and WP_015453325.1.
Subsystem: Methane metabolism

- CO2 + H+ + Ferredoxin (reduced form 4:2) -> Formate + Ferredoxin (oxidized form 4:2) in the cytosol. Formate Dehydrogenase(Ferredoxin dependent), encoded by WP_014666498.1 or WP_014666499.1.
Subsystem: Wood Ljungadhl Pathway

- 2 Flavodoxin semi oxidized + NADPH -> 2 Flavodoxin reduced + H+ + NADP+ in the cytosol. Flavodoxin reductase (NADPH), no gene assigned.
Subsystem: Iron uptake and metabolism

- Fumarate + Menaquinol 6 -> Succinate + Menaquinone 6 in the cytosol. FRD5 (EC 1.3.99.1), encoded by WP_002955794.1 and WP_002955795.1 and WP_002955796.1.
- ATP + Bicarbonate + Pyruvate -> ADP + H+ + Oxaloacetate + Phosphate in the cytosol. Pyruvate carboxylase (EC 6.4.1.1), encoded by WP_015453477.1.
Subsystem: TCA cycle

- Alpha-D-Galactose 1-phosphate + H+ + UTP <-> Diphosphate + UDPgalactose in the cytosol. Galactose 1 phosphate uridylyltransferase (EC 2.7.7.64), no gene assigned.
Subsystem: Galactose metabolism

- Glycolate + O2 -> Glyoxylate + Hydrogen peroxide in the cytosol. Glycolate oxidase (EC 1.1.3.15), encoded by WP_002955654.1.
Subsystem: Glyoxylate and dicarboxylate metabolism

- CO2 + H2O <-> H+ + Bicarbonate in the cytosol. HCO3 equilibration reaction (EC 4.2.1.1), encoded by WP_002956802.1 (can also be spontaneous).
Subsystem: Butanoate metabolism

- 3 H+ + NADH + Ferredoxin (reduced form 4:2) -> 2 H2 + NAD+ + Ferredoxin (oxidized form 4:2) in the cytosol. Ferredoxin NADH linked hydrogenase, no gene assigned.
- FADH2 + 2 NAD+ + Ferredoxin (reduced form 4:2) <-> FAD + 2 NADH + Ferredoxin (oxidized form 4:2) in the cytosol. NAD:FAD oxidoreductase, no gene assigned.
Subsystem: Energy Metabolism

- Isocitrate + NAD+ <-> 2-Oxoglutarate + CO2 + NADH in the cytosol. Isocitrate dehydrogenase (NAD) (EC 1.1.1.41), no gene assigned.
Subsystem: Citrate cycle (TCA cycle)

- ATP + 2-Inosose -> ADP + Dihydroxyacetone phosphate + 2 H+ + Malonate semialdehyde in the cytosol. Inositol catabolic reactions  lumped, no gene assigned.
- 2-Methylcitrate <-> Methylisocitrate in the cytosol. Methyl cis aconitase, encoded by WP_002955455.1.
Subsystem: Carbohydrates and related molecules

- 2-C-methyl-D-erythritol 2,4-cyclodiphosphate + H+ -> 1-hydroxy-2-methyl-2-(E)-butenyl 4-diphosphate + H2O in the cytosol. 2C-methyl-D-erythritol 2,4 cyclodiphosphate dehydratase, encoded by WP_081445320.1.
Subsystem: Polyprenyl Metabolism

- D-Glucose 6-phosphate -> 1D-myo-Inositol 1-phosphate in the cytosol. Myo Inositol 1 phosphate synthase (EC 5.5.1.4), no gene assigned.
Subsystem: Inositol phosphate metabolism

- ATP + H2O -> ADP + H+ + Phosphate in the cytosol. Nucleoside-triphosphatase (ATP) (EC 3.6.4.9), encoded by WP_002957163.1 or WP_002957323.1.
- ATP + H2O -> ADP + H+ + Phosphate in the cytosol. ATP maintenance requirement (EC 3.6.1.15, 3.6.1.3, 3.6.1.5), spontaneous (no gene).
Subsystem: Biomass and maintenance functions

- Nitrate + Reduced thioredoxin -> H2O + Nitrite + Oxidized thioredoxin in the cytosol. NTRARz, encoded by WP_002956997.1.
Subsystem: Nitrite metabolism

- Phenylacetic acid [extracellular space] <-> Phenylacetic acid [periplasm]. Phenylacetic acid transport via outer membrane porin, no gene assigned.
Subsystem: Aromatic Acid Breakdown

- CoA + FMN + H+ + Pyruvate -> Acetyl-CoA + CO2 + Reduced FMN in the cytosol. PDH2, encoded by WP_002957112.1 and WP_002957113.1 and WP_002957114.1 and WP_002957115.1.
Subsystem: Glycolysis

- ATP + Diphosphate -> ADP + Inorganic triphosphate in the cytosol. Polyphosphate kinase, encoded by WP_002955397.1 or WP_002957329.1.
- ATP + Phosphate -> ADP + Diphosphate in the cytosol. Polyphosphate kinase, encoded by WP_002957329.1.
Subsystem: Respiration

- ATP + N2-Formyl-N1-(5-phospho-D-ribosyl)glycinamide + L-Glutamine + H2O -> ADP + 2-(Formamido)-N1-(5-phospho-D-ribosyl)acetamidine + L-Glutamate + 2 H+ + Phosphate in the cytosol. Phosphoribosylformylglycinamidine synthase (EC 6.3.5.3), encoded by WP_002956900.1 and WP_002956901.1 and WP_015453488.1.
- ATP + 2-(Formamido)-N1-(5-phospho-D-ribosyl)acetamidine -> ADP + 5-amino-1-(5-phospho-D-ribosyl)imidazole + H+ + Phosphate in the cytosol. Phosphoribosylaminoimidazole synthetase (EC 6.3.3.1), encoded by WP_015453878.1.
Subsystem: Nucleotides and nucleic acids

- H+ + NADPH + Succinyl-CoA <-> CoA + NADP+ + Succinic semialdehyde in the cytosol. Succinyl-coA reductase (NADPH) (EC 1.2.1.76), no gene assigned.
Subsystem: Oxidoreduction of electron transfer metabolites

- ATP [cytosol] + H2O [cytosol] + Succinate [extracellular space] -> ADP [cytosol] + H+ [cytosol] + Phosphate [cytosol] + Succinate [cytosol]. Succinate transport via ABC system, encoded by WP_015453494.1.
Subsystem: SUCC transport

- Succinate [cytosol] + Fumarate [extracellular space] <-> Fumarate [cytosol] + Succinate [extracellular space]. Succinate:fumarate antiporter, encoded by WP_002955453.1 or WP_002955831.1 or WP_002957321.1.
Subsystem: FUM transport

- L-Allo-threonine -> Acetaldehyde + Glycine in the cytosol. L-allo-Threonine Aldolase (EC 4.1.2.5), no gene assigned.
Subsystem: Glycine, serine, alanine, and threonine metabolism

- DUMP + Reduced FMN + 5,10-Methylenetetrahydrofolate -> DTMP + FMN + 5,6,7,8-Tetrahydrofolate in the cytosol. TMDSf (EC 2.1.1.45), encoded by WP_002956067.1.
Subsystem: Nucleotide interconversion

- H2O + UDP-N-acetyl-D-glucosamine -> N-Acetyl-D-mannosamine + H+ + UDP in the cytosol. UDP-N-acetyl-D-glucosamine 2-epimerase (Hydrolysis) (EC 5.1.3.7), encoded by WP_002956452.1 or WP_002956461.1.
Subsystem: Aminosugar metabolism

- H+ + NADH + O2 + Toluene -> H2O + NAD+ + Benzyl alcohol in the cytosol. Toluene monooxygenase  pWW0 (EC 1.14.13, 1.14.13.), no gene assigned.
Subsystem: Aromatic Compounds Degradation, Toluene Pathway